Reactions with no subsystem in Roseburia intestinalis M50/1 (part 7 of 13)
Subsystem of communityA_657315_3_modelXA_742726_3_model (LuisSoares/MMinte), a genome-scale metabolic model of Roseburia intestinalis M50/1. It holds 2166 reactions and 1549 genes.

- NADH + H + Aldophosphamide ⇌ NAD + Alcophosphamide in the cytosol_0. alcophosphamide NAD oxidoreductase, encoded by fig|657315.3.peg.1057.
- beta Alanyl CoA ⇌ NH3 + Acrylyl CoA in the cytosol_0. beta alanyl CoA ammonia lyase acryloyl CoA forming, encoded by RefSeq.657315.3.FP929049.CDS.2477723.2479147.rev or (fig|657315.3.peg.3586).
- NAD + 3 Isopropylmalate ⇌ NADH + H + 2 isopropyl 3 oxosuccinate in the cytosol_0. 3 Isopropylmalate NAD oxidoreductase, encoded by ((fig|657315.3.peg.2394) or RefSeq.657315.3.FP929049.CDS.1301776.1302876.fwd) or ((fig|657315.3.peg.2394) or RefSeq.657315.3.FP929049.CDS.1301776.1302876.fwd).
- H + 2 isopropyl 3 oxosuccinate → CO2 + 4MOP in the cytosol_0. R01652, encoded by (fig|657315.3.peg.2394) or RefSeq.657315.3.FP929049.CDS.1301776.1302876.fwd.
- H + L Valine ⇌ CO2 + Isobutylamine in the cytosol_0. L valine carboxy lyase 2 methylpropanamine forming, encoded by fig|657315.3.peg.523.
- H2O + 2 Acyl sn glycero 3 phosphoglycerol tetradec 7 enoyl → H + Glycerophosphoglycerol + tetradecenoate in the cytosol_0. Lysophospholipase L2 2 acylglycerophosphoglycerol n C14 1, encoded by (RefSeq.657315.3.FP929049.CDS.3624286.3625047.fwd or RefSeq.657315.3.FP929049.CDS.4028074.4029075.fwd or (fig|657315.3.peg.839) or (fig|657315.3.peg.838)) or (fig|657315.3.peg.1245).
- ATP + Inositol 1 3 4 trisphosphate ⇌ ADP + Inositol 1 3 4 6 tetrakisphosphate in the cytosol_0. ATP 1D myo inositol 1 3 4 trisphosphate 6 phosphotransferase, encoded by fig|657315.3.peg.1843.
- H2O + Acetyl CoA carboxylase phosphate ⇌ Phosphate + H + Acetyl CoA carboxylase in the cytosol_0. Acetyl CoA carboxylase phosphate phosphohydrolase, encoded by RefSeq_._657315_._3_._FP929049_._CDS_._3407079_._3407558_._fwd.
- ATP + Mevalonic acid ⇌ ADP + H + 5 phosphomevalonate in the cytosol_0. ATP R mevalonate 5 phosphotransferase, encoded by (fig|657315.3.peg.1060) or (fig|657315.3.peg.572).
- NADH + H + Butanal ⇌ NAD + n Butanol in the cytosol_0. R03544, encoded by ((fig|657315.3.peg.3058) or (fig|657315.3.peg.363)) and unknown gene.
- NAD + 2 Naphthylmethanol ⇌ NADH + H + 2 Naphthaldehyde in the cytosol_0. 2 naphthylmethanol NAD oxidoreductase, encoded by fig|657315.3.peg.1057.
- H2O + NAD + 2 Naphthaldehyde ⇌ NADH + 2 H + 2 Naphthoic acid in the cytosol_0. R06928, encoded by fig|657315.3.peg.3585.
- H2O + H + Sepiapterin ⇌ NH3 + Xanthopterin B2 in the cytosol_0. Sepiapterin aminohydrolase, encoded by fig|657315.3.peg.3791.
- NAD + 1 Alcohol ⇌ NADH + H + RCHO in the cytosol_0. primary, encoded by fig|657315.3.peg.1057.
- H2O + Phytate ⇌ Phosphate + H + Inositol 1 2 3 5 6 pentakisphosphate in the cytosol_0. myo inositol hexakisphosphate 4 phosphohydrolase, encoded by fig|657315.3.peg.2163.
- 5 H2O + Dextrin → 6 D Glucose in the cytosol_0. Maltodextrin glucosidase dextrin, encoded by (fig|657315.3.peg.925) or (fig|657315.3.peg.570).
- UDP glucosamine ⇌ UDP galactosamine in the cytosol_0. UDPglucosamine 4 epimerase, encoded by (fig|657315.3.peg.1543) or (fig|657315.3.peg.1499) or (fig|657315.3.peg.3719) or (fig|657315.3.peg.3291).
- H2O + 2 Hydroxy 6 ketononatrienedioate → H + Fumarate + Oxopent 4 enoate in the cytosol_0. R06789, encoded by fig|657315.3.peg.3127.
- 2 3 Dihydroxy 3 methylvalerate → H2O + 3MOP in the cytosol_0. 2 3 Dihydroxy 3 methylpentanoate hydro lyase, encoded by (fig|657315.3.peg.2395) or (fig|657315.3.peg.1780).
- H2O + Inositol 4 phosphate → Phosphate + L Inositol in the cytosol_0. 1D myo Inositol 4 phosphate phosphohydrolase, encoded by fig|657315.3.peg.1002.
- H2O + ADPribose → AMP + 2 H + ribose 5 phosphate in the cytosol_0. ADP ribose ribophosphohydrolase, encoded by RefSeq.657315.3.FP929049.CDS.2909245.2909724.fwd or RefSeq.657315.3.FP929049.CDS.2425089.2425541.rev or RefSeq.657315.3.FP929049.CDS.2646044.2646598.rev or (fig|657315.3.peg.3659) or RefSeq.657315.3.FP929049.CDS.1895636.1896148.fwd.
- NAD + 4 H + 3S 3 Hydroxyadipyl CoA ⇌ NADH + 3 Oxoadipyl CoA in the cytosol_0. S 3 hydroxyacyl CoA NAD oxidoreductase, encoded by (unknown gene and RefSeq_._657315_._3_._FP929049_._CDS_._3079800_._3080672_._fwd) or RefSeq_._657315_._3_._FP929049_._CDS_._3079800_._3080672_._fwd.
- H2O + Ureidoglycine ⇌ NH3 + Ureidoglycolate in the cytosol_0. Ureidoglycine aminohydrolase, encoded by RefSeq.657315.3.FP929049.CDS.1347812.1349035.fwd or (fig|657315.3.peg.2428).
- H2O + NADP + 5 2 Formylethyl 4 6 dihydroxypicolinate ⇌ NADPH + 2 H + 5 2 Carboxyethyl 4 6 dihydroxypicolinate in the cytosol_0. R04917, encoded by fig|657315.3.peg.3585.
- H2O + NAD + 5 2 Formylethyl 4 6 dihydroxypicolinate ⇌ NADH + 2 H + 5 2 Carboxyethyl 4 6 dihydroxypicolinate in the cytosol_0. R04916, encoded by fig|657315.3.peg.3585.
- H2O + O Acylcarnitine ⇌ Carboxylic acid + H + Carnitine in the cytosol_0. O Acylcarnitine acylhydrolase, encoded by fig|657315.3.peg.2185.
- H2O + Amide ⇌ NH3 + Carboxylic acid in the cytosol_0. R06134, encoded by ((fig|657315.3.peg.1635) or (fig|657315.3.peg.1794)) or ((fig|657315.3.peg.2429) or RefSeq.657315.3.FP929049.CDS.1349113.1350003.fwd).
- NAD + 3 Hydroxy OPC4 CoA ⇌ NADH + H + 3 Oxo OPC4 CoA in the cytosol_0. R07898, encoded by RefSeq_._657315_._3_._FP929049_._CDS_._3079800_._3080672_._fwd.
- H2O + phosphoserine → Phosphate + L Serine in the cytosol_0. O phospho L serine phosphohydrolase, encoded by fig|657315.3.peg.2163.
- H2O + NAD + R Citronellal ⇌ NADH + 2 H + Citronellate in the cytosol_0. R08087, encoded by fig|657315.3.peg.3585.
- H2O + NAD + S Citronellal ⇌ NADH + 2 H + Citronellate in the cytosol_0. R08096, encoded by fig|657315.3.peg.3585.
- NADP + GDP L fucose ⇌ NADPH + H + GDP 4 dehydro D rhamnose in the cytosol_0. GDP L fucose NADP 4 oxidoreductase 3 5 epimerizing, encoded by fig|657315.3.peg.1923.
- ALCTT ⇌ 2 Oxo 3 hydroxyisovalerate in the cytosol_0. 2 Acetolactate methylmutase, encoded by RefSeq.657315.3.FP929049.CDS.2455955.2456977.rev or (fig|657315.3.peg.3568).
- NADP + 2 3 Dihydroxy isovalerate ⇌ NADPH + H + 2 Oxo 3 hydroxyisovalerate in the cytosol_0. 2 3 Dihydroxy 3 methylbutanoate NADP oxidoreductase isomerizing, encoded by (RefSeq.657315.3.FP929049.CDS.2455955.2456977.rev or (fig|657315.3.peg.3568)) or (RefSeq.657315.3.FP929049.CDS.2455955.2456977.rev or (fig|657315.3.peg.3568)).
- NAD + 3 Mercaptolactate ⇌ NADH + H + Mercaptopyruvate in the cytosol_0. 3 Mercaptolactate NAD oxidoreductase, encoded by (fig|657315.3.peg.3651) or RefSeq.657315.3.FP929049.CDS.172135.173088.fwd or (fig|657315.3.peg.8) or RefSeq.657315.3.FP929049.CDS.2542360.2543325.rev.
- ATP + Phycite ⇌ ADP + D Erythritol 4 phosphate in the cytosol_0. ATP erythritol 4 phosphotransferase, encoded by (fig|657315.3.peg.1268) or RefSeq.657315.3.FP929049.CDS.4052960.4054456.fwd.
- H2O + 5 Hydroxyisourate → CO2 + H + R Allantoin in the cytosol_0. R06063, encoded by unknown gene.
- H2O + UppppU → UTP + H + UMP in the cytosol_0. P1 P4 bis5 uridyl tetraphosphate uridylohydrolase, encoded by (fig|657315.3.peg.776) or (fig|657315.3.peg.668).
- UTP + Glucose 1 phosphate → PPi + UDP glucose in the cytosol_0. UTP alpha D glucose 1 phosphate uridylyltransferase, encoded by unknown gene.
- UDP glucose + Monoglucosyl 1 2 dianteisopentadecanoylglycerol ⇌ UDP + Diglucosyl 1 2 dianteisopentadecanoylglycerol in the cytosol_0. anteisopentadecanoyl UDP glucosyltransferase diglucosyl, encoded by fig|657315.3.peg.2756.
- H2O + 2 NAD + UDP glucose ⇌ 2 NADH + 3 H + UDPglucuronate in the cytosol_0. UDP glucose NAD 6 oxidoreductase, encoded by fig|657315.3.peg.1928.
- UDP glucose + 1 2 Dianteisopentadecanoyl sn glycerol ⇌ UDP + Monoglucosyl 1 2 dianteisopentadecanoylglycerol in the cytosol_0. anteisopentadecanoyl UDP glucosyltransferase monoglucosyl, encoded by fig|657315.3.peg.2756.
- UDP glucose + 1 2 Dianteisoheptadecanoyl sn glycerol ⇌ UDP + Monoglucosyl 1 2 dianteisoheptadecanoylglycerol in the cytosol_0. anteisoheptadecanoyl UDP glucosyltransferase monoglucosyl, encoded by fig|657315.3.peg.2756.
- UDP glucose + Monoglucosyl 1 2 dianteisoheptadecanoylglycerol ⇌ UDP + Diglucosyl 1 2 dianteisoheptadecanoylglycerol in the cytosol_0. anteisoheptadecanoyl UDP glucosyltransferase diglucosyl, encoded by fig|657315.3.peg.2756.
- UDP glucose + Monoglucosyl 1 2 diisopentadecanoylglycerol ⇌ UDP + Diglucosyl 1 2 diisopentadecanoylglycerol in the cytosol_0. isopentadecanoyl UDP glucosyltransferase diglucosyl, encoded by fig|657315.3.peg.2756.
- UDP glucose + 1 2 Diisotetradecanoyl sn glycerol ⇌ UDP + Monoglucosyl 1 2 diisotetradecanoylglycerol in the cytosol_0. isotetradecanoyl UDP glucosyltransferase monoglucosyl, encoded by fig|657315.3.peg.2756.
- UDP glucose + Monoglucosyl 1 2 diisotetradecanoylglycerol ⇌ UDP + Diglucosyl 1 2 diisotetradecanoylglycerol in the cytosol_0. isotetradecanoyl UDP glucosyltransferase diglucosyl, encoded by fig|657315.3.peg.2756.
- UDP glucose + 1 2 Diacyl 3 O alpha D glucopyranosyl sn glycerol ⇌ UDP + Glcalpha1 2Glcalpha1 3acyl2Gro in the cytosol_0. UDP glucose 1 2 diacyl 3 O alpha D glucopyranosyl sn glycerol 1 2 glucosyltransferase, encoded by fig|657315.3.peg.3559.
- UDP glucose + Monoglucosyl 1 2 diisohexadecanoylglycerol ⇌ UDP + Diglucosyl 1 2 diisohexadecanoylglycerol in the cytosol_0. isohexadecanoyl UDP glucosyltransferase diglucosyl, encoded by fig|657315.3.peg.2756.
- UDP glucose + Monoglucosyl 1 2 dipalmitoylglycerol ⇌ UDP + Diglucosyl 1 2 dipalmitoylglycerol in the cytosol_0. palmitoyl UDP glucosyltransferase diglucosyl, encoded by fig|657315.3.peg.2756.
- UDP glucose + 1 2 Diacyl sn glycerol dioctadecanoyl ⇌ UDP + Monoglucosyl 1 2 distearoylglycerol in the cytosol_0. stearoyl UDP glucosyltransferase monoglucosyl, encoded by fig|657315.3.peg.2756.
- UDP glucose + Monoglucosyl 1 2 distearoylglycerol ⇌ UDP + Diglucosyl 1 2 distearoylglycerol in the cytosol_0. stearoyl UDP glucosyltransferase diglucosyl, encoded by fig|657315.3.peg.2756.
- UDP glucose ⇌ H2O + UDP 4 oxo 6 deoxy D glucose in the cytosol_0. UDP glucose 4 6 hydro lyase UDP 4 dehydro 6 deoxy D glucose forming, encoded by fig|657315.3.peg.1443.
- UDP glucose + 1 2 Diisoheptadecanoyl sn glycerol ⇌ UDP + Monoglucosyl 1 2 diisoheptadecanoylglycerol in the cytosol_0. isoheptadecanoyl UDP glucosyltransferase monoglucosyl, encoded by fig|657315.3.peg.2756.
- UDP glucose + Monoglucosyl 1 2 diisoheptadecanoylglycerol ⇌ UDP + Diglucosyl 1 2 diisoheptadecanoylglycerol in the cytosol_0. isoheptadecanoyl UDP glucosyltransferase diglucosyl, encoded by fig|657315.3.peg.2756.
- UDP glucose + Gibberellin ⇌ UDP + Gibberellin 2 O beta D glucoside in the cytosol_0. UDPglucose gibberellin 2 O beta D glucosyltransferase, encoded by fig|657315.3.peg.2374.
- UDP glucose + 1 2 Diisohexadecanoyl sn glycerol ⇌ UDP + Monoglucosyl 1 2 diisohexadecanoylglycerol in the cytosol_0. isohexadecanoyl UDP glucosyltransferase monoglucosyl, encoded by fig|657315.3.peg.2756.
- UDP glucose + 1 2 Diacyl sn glycerol dihexadecanoyl ⇌ UDP + Monoglucosyl 1 2 dipalmitoylglycerol in the cytosol_0. palmitoyl UDP glucosyltransferase monoglucosyl, encoded by fig|657315.3.peg.2756.
- UDP glucose + Monoglucosyl 1 2 dimyristoylglycerol ⇌ UDP + Diglucosyl 1 2 dimyristoylglycerol in the cytosol_0. myristoyl UDP glucosyltransferase diglucosyl, encoded by fig|657315.3.peg.2756.
- UDP glucose + 1 2 Diisopentadecanoyl sn glycerol ⇌ UDP + Monoglucosyl 1 2 diisopentadecanoylglycerol in the cytosol_0. isopentadecanoyl UDP glucosyltransferase monoglucosyl, encoded by fig|657315.3.peg.2756.
- UDP glucose + 1 2 Diacyl sn glycerol ditetradecanoyl ⇌ UDP + Monoglucosyl 1 2 dimyristoylglycerol in the cytosol_0. myristoyl UDP glucosyltransferase monoglucosyl, encoded by fig|657315.3.peg.2756.
- H2O + 6 phospho D glucono 1 5 lactone → H + 6 Phospho D gluconate in the cytosol_0. 6 Phospho D glucono 1 5 lactone lactonohydrolase, encoded by fig|657315.3.peg.2185.
- H2O + Penam ⇌ H + Penicilloic acid in the cytosol_0. Penicillin hydrolase, encoded by fig|657315.3.peg.3526.
- H2O + O2 + Cyclohexanamine ⇌ NH3 + H2O2 + Cyclohexanone in the cytosol_0. Cyclohexylamine oxygen oxidoreductase deaminating, encoded by fig|657315.3.peg.3497.
- H2O + Oleoyl CoA ⇌ CoA + 2 H + Oleate in the cytosol_0. Oleoyl CoA hydrolase, encoded by fig|657315.3.peg.2124.
- NAD + 3 Hydroxy OPC6 CoA ⇌ NADH + H + 3 Oxo OPC6 CoA in the cytosol_0. R07894, encoded by RefSeq_._657315_._3_._FP929049_._CDS_._3079800_._3080672_._fwd.
- H2O + Arachidonyl CoA ⇌ CoA + 2 H + Arachidonate in the cytosol_0. R08183, encoded by fig|657315.3.peg.2124.
- H2O + Icosanoyl CoA ⇌ CoA + 2 H + Arachidic acid in the cytosol_0. Icosanoyl CoA hydrolase, encoded by fig|657315.3.peg.2124.
- ATP + GTP ⇌ AMP + 2 H + Guanosine 5 triphosphate 3 diphosphate in the cytosol_0. ATP GTP 3 diphosphotransferase, encoded by (fig|657315.3.peg.2006) or ((fig|657315.3.peg.1081) or (fig|657315.3.peg.962) or (fig|657315.3.peg.1342)).
- ATP → PPi + H + cAMP in the cytosol_0. ATP diphosphate lyase cyclizing 3 5 cyclic AMP forming, encoded by RefSeq_._657315_._3_._FP929049_._CDS_._798145_._798591_._rev or RefSeq_._657315_._3_._FP929049_._CDS_._798145_._798591_._rev.
- H2O + 4Z 7Z 10Z 13Z 16Z 19Z Docosahexaenoyl CoA ⇌ CoA + 2 H + Docosahexaenoic acid in the cytosol_0. R08180, encoded by fig|657315.3.peg.2124.
- H2O + 4 Phosphonooxy threonine → Phosphate + 4 Hydroxy L threonine in the cytosol_0. O Phospho 4 hydroxy L threonine phospho lyase adding water, encoded by RefSeq.657315.3.FP929049.CDS.2224847.2226337.fwd or (fig|657315.3.peg.3340).
- H + Pretyrosine → H2O + CO2 + L Phenylalanine in the cytosol_0. L arogenate hydro lyase decarboxylating L phenylalanine forming, encoded by fig|657315.3.peg.1957.
- H2O + Thiamin → H + Toxopyrimidine + 4 Methyl 5 2 hydroxyethyl thiazole in the cytosol_0. Thiamin hydrolase, encoded by fig|657315.3.peg.1782.
- O2 + 2 H + CoproporphyrinogenIII ⇌ 2 H2O + 2 CO2 + ProtoporphyrinogenIX in the cytosol_0. Coproporphyrinogen oxygen oxidoreductasedecarboxylating, encoded by fig|657315.3.peg.3045.
- NAD + 3 Hydroxy 5 methylhex 4 enoyl CoA ⇌ NADH + H + 5 Methyl 3 oxo 4 hexenoyl CoA in the cytosol_0. 3 hydroxy 5 methylhex 4 enoyl CoA NAD oxidoreductase, encoded by RefSeq_._657315_._3_._FP929049_._CDS_._3079800_._3080672_._fwd.
- H2O + 2 Acyl sn glycero 3 phosphoethanolamine tetradec 7 enoyl → H + Glycerophosphoethanolamine + tetradecenoate in the cytosol_0. Lysophospholipase L2 2 acylglycerophosphoethanolamine n C14 1, encoded by (RefSeq.657315.3.FP929049.CDS.3624286.3625047.fwd or RefSeq.657315.3.FP929049.CDS.4028074.4029075.fwd or (fig|657315.3.peg.839) or (fig|657315.3.peg.838)) or (fig|657315.3.peg.1245).
- NAD + Hydroxymethylphenylsuccinyl CoA ⇌ NADH + H + Benzoylsuccinyl CoA in the cytosol_0. 3S 3 Hydroxyacyl CoA NAD oxidoreductase, encoded by RefSeq_._657315_._3_._FP929049_._CDS_._3079800_._3080672_._fwd.
- H + 4 Imidazolone 5 propanoate ⇌ H2O + Urocanate in the cytosol_0. 4 5 Dihydro 4 oxo 5 imidazolepropanoate hydro lyase, encoded by RefSeq_._657315_._3_._FP929049_._CDS_._1337557_._1338447_._fwd.
- H2O + 4 Isopropenyl 2 oxy cyclohexanecarboxyl CoA ⇌ H + 3 Isopropenylpimelyl CoA in the cytosol_0. R06371, encoded by fig|657315.3.peg.3127.
- ATP + Protein histidine ⇌ ADP + H + Protein N pros phosphohistidine in the cytosol_0. ATP protein L histidine Npi phosphotransferase, encoded by (fig|657315.3.peg.2136) or RefSeq.657315.3.FP929049.CDS.1057042.1058232.fwd.
- Violaxanthin ⇌ Neoxanthin in the cytosol_0. violaxanthin neoxanthin isomerase epoxide opening, encoded by fig|657315.3.peg.1326.
- Z Phenylacetaldehyde oxime ⇌ H2O + Benzyl cyanide in the cytosol_0. Z phenylacetaldehyde oxime hydro lyase, encoded by RefSeq.657315.3.FP929049.CDS.2270630.2271799.fwd or (fig|657315.3.peg.3380).
- NAD + S 3 Hydroxyacyl CoA ⇌ NADH + H + 3 Oxoacyl CoA in the cytosol_0. 3S 3 Hydroxyacyl CoA NAD oxidoreductase, encoded by RefSeq_._657315_._3_._FP929049_._CDS_._3079800_._3080672_._fwd.
- H2O + CELB → 2 D Glucose in the cytosol_0. cellobiose glucohydrolase, encoded by ((fig|657315.3.peg.3845) or (fig|657315.3.peg.1709) or (fig|657315.3.peg.1012) or (fig|657315.3.peg.413) or (fig|657315.3.peg.1682) or (fig|657315.3.peg.1714) or (fig|657315.3.peg.2791) or (fig|657315.3.peg.2790) or (fig|657315.3.peg.1713)) or (fig|657315.3.peg.2612).
- NADP + Isocitrate ⇌ NADPH + H + Oxalosuccinate in the cytosol_0. Isocitrate NADP oxidoreductase, encoded by fig|657315.3.peg.3376.
- H + Oxalosuccinate → CO2 + 2 Oxoglutarate in the cytosol_0. oxalosuccinate carboxy lyase 2 oxoglutarate forming, encoded by fig|657315.3.peg.3376.
- ATP + Pyridoxol ⇌ ADP + H + Pyridoxine phosphate in the cytosol_0. ATP pyridoxine 5 phosphotransferase, encoded by fig|657315.3.peg.2163.
- NADP + L Malate → NADPH + CO2 + Pyruvate in the cytosol_0. S Malate NADP oxidoreductaseoxaloacetate decarboxylating, encoded by fig|657315.3.peg.2280.
- ATP + PM ⇌ ADP + H + Pyridoxamine phosphate in the cytosol_0. ATP pyridoxal 5 phosphotransferase, encoded by fig|657315.3.peg.2163.
- H2O + NAD + alpha Tolualdehyde ⇌ NADH + H + PACT in the cytosol_0. Phenylacetaldehyde NAD oxidoreductase, encoded by RefSeq_._657315_._3_._FP929049_._CDS_._2435566_._2436834_._rev.
- H + Benzylpenicilloic acid ⇌ H2O + Penicillin G in the cytosol_0. R04318, encoded by fig|657315.3.peg.3526.
- H2O + 2 Phosphoglycolate → Phosphate + Glycolate in the cytosol_0. 2 Phosphoglycolate phosphohydrolase, encoded by (fig|657315.3.peg.3023) or (fig|657315.3.peg.1689).
- H2O + Chitobiose → 2 N Acetyl D glucosamine in the cytosol_0. chitobiose N acetylglucosaminohydrolase, encoded by fig|657315.3.peg.796.
- N Acetyl D glucosamine ⇌ N Acetyl D mannosamine in the cytosol_0. N acetyl D glucosamine 2 epimerase, encoded by fig|657315.3.peg.856.
- H2O + ATP + Selenide ⇌ Phosphate + AMP + 2 H + Selenophosphate in the cytosol_0. ATP selenide water phosphotransferase, encoded by fig|657315.3.peg.699.
- NADH + H + Chloral hydrate ⇌ H2O + NAD + Trichloroethanol in the cytosol_0. trichloroethanol NAD oxidoreductase, encoded by fig|657315.3.peg.1057.
- Retinol + Acyl CoA ⇌ CoA + H + Retinyl ester in the cytosol_0. Acyl CoA retinol O acyltransferase, encoded by fig|657315.3.peg.1309.
- H2O + 2 3 Cyclic AMP → H + 3 AMP in the cytosol_0. 2 3 Cyclic AMP 3 nucleotidohydrolase, encoded by fig|657315.3.peg.627.
- Phosphate + H + GDP L galactose ⇌ GDP + L Galactose 1 phosphate in the cytosol_0. R07678, encoded by fig|657315.3.peg.2656.
- H2O + Hydrouracil → H + 3 Ureidopropanoate in the cytosol_0. 5 6 Dihydrouracil amidohydrolase, encoded by fig|657315.3.peg.3526.
- NAD + D Mannonate ⇌ NADH + H + D Fructuronate in the cytosol_0. D Mannonate NAD 5 oxidoreductase, encoded by fig|657315.3.peg.1449.
- Glucuronate ⇌ D Fructuronate in the cytosol_0. D glucuronate aldose ketose isomerase, encoded by fig|657315.3.peg.3531.
- H2O + 2 3 Cyclic GMP → H + Gp in the cytosol_0. 2 3 Cyclic GMP 3 nucleotidohydrolase, encoded by fig|657315.3.peg.627.
- H + 4 Carboxymuconolactone → CO2 + 3 oxoadipate enol lactone in the cytosol_0. 4 Carboxymuconolactone carboxy lyase, encoded by (fig|657315.3.peg.361) or (fig|657315.3.peg.362).
- ATP + DPG ⇌ ADP + Phosphate + H + cDPG in the cytosol_0. R03298, encoded by fig|657315.3.peg.2110.
- 4 Coumaroyl CoA + Delphin ⇌ CoA + Delphinidin 3 O beta D glucoside 5 O 6 coumaroyl beta D glucoside in the cytosol_0. hydroxycinnamoyl CoA anthocyanidin 3 5 diglucoside 5 O glucoside 6 O hydroxycinnamoyltransferase, encoded by (fig|657315.3.peg.3582) or (fig|657315.3.peg.2637).
- NAD + Retinol ⇌ NADH + H + Retinal in the cytosol_0. retinol NAD oxidoreductase, encoded by fig|657315.3.peg.1057.
- H2O + H + L 2 Lysophosphatidylethanolamine → Glycerophosphoethanolamine + ocdca in the cytosol_0. Lysophospholipase L1 2 acylglycerophosphoethanolamine n C18 0 periplasm, encoded by (RefSeq.657315.3.FP929049.CDS.3624286.3625047.fwd or RefSeq.657315.3.FP929049.CDS.4028074.4029075.fwd or (fig|657315.3.peg.839) or (fig|657315.3.peg.838)) or (fig|657315.3.peg.1245).
- NAD + 1 Naphthalenemethanol ⇌ NADH + H + 1 Naphthaldehyde in the cytosol_0. 1 hydroxymethylnaphthalene NAD oxidoreductase, encoded by fig|657315.3.peg.1057.
- H2O + NAD + 1 Naphthaldehyde ⇌ NADH + 2 H + 1 Naphthoic acid in the cytosol_0. R06918, encoded by fig|657315.3.peg.3585.
- H2O + NAD + 4 Aminobutanal → NADH + 2 H + GABA in the cytosol_0. 4 aminobutanal NAD 1 oxidoreductase, encoded by fig|657315.3.peg.3585.
- NAD + 2 Phenyl 1 3 propanediol monocarbamate ⇌ NADH + H + 3 Carbamoyl 2 phenylpropionaldehyde in the cytosol_0. 2 phenyl 1 3 propanediol monocarbamate NAD oxidoreductase, encoded by fig|657315.3.peg.1057.
- H2O + S Methyl 3 phospho 1 thio D glycerate ⇌ Phosphate + H + S Methyl 1 thio D glycerate in the cytosol_0. S Methyl 3 phospho 1 thio D glycerate phosphohydrolase, encoded by (fig|657315.3.peg.3023) or (fig|657315.3.peg.1689).
- H2O + dAMP → Phosphate + Deoxyadenosine in the cytosol_0. 2 Deoxyadenosine 5 monophosphate phosphohydrolase, encoded by fig|657315.3.peg.632.
- ATP + NAD ⇌ NADP + ADP + H in the cytosol_0. ATP NAD 2 phosphotransferase, encoded by fig|657315.3.peg.3635.
- 3 Lysolecithin ⇌ 2 Lysolecithin in the cytosol_0. Lysolecithin 2 3 acylmutase, encoded by (fig|657315.3.peg.2659) or RefSeq.657315.3.FP929049.CDS.426047.427396.fwd or (fig|657315.3.peg.1480) or (fig|657315.3.peg.850).
- H2O + NAD + gamma glutamyl gamma butyraldehyde → NADH + 2 H + gamma Glutamyl GABA in the cytosol_0. R07417, encoded by fig|657315.3.peg.3585.
- NADPH + H + N2 Acetyl L aminoadipyl delta phosphate → NADP + Phosphate + N2 Acetyl L aminoadipate semialdehyde in the cytosol_0. RXN 5183c, encoded by fig|657315.3.peg.3585.
- H2O + Stachyose → Galactose + Melitose in the cytosol_0. R03634, encoded by (fig|657315.3.peg.571) or (fig|657315.3.peg.851) or RefSeq.657315.3.FP929049.CDS.3636968.3639163.fwd or RefSeq.657315.3.FP929049.CDS.3392339.3394591.fwd or (fig|657315.3.peg.3818) or RefSeq.657315.3.FP929049.CDS.2705961.2708369.rev.
- H2O + Melitose → Sucrose + Galactose in the cytosol_0. Raffinose galactohydrolase, encoded by (fig|657315.3.peg.571) or (fig|657315.3.peg.851) or RefSeq.657315.3.FP929049.CDS.3636968.3639163.fwd or RefSeq.657315.3.FP929049.CDS.3392339.3394591.fwd or (fig|657315.3.peg.3818) or RefSeq.657315.3.FP929049.CDS.2705961.2708369.rev.
- H2O + Sucrose → D Glucose + D Fructose in the cytosol_0. sucrose glucohydrolase, encoded by ((fig|657315.3.peg.925) or (fig|657315.3.peg.570)) or (RefSeq.657315.3.FP929049.CDS.2041041.2044127.fwd or (fig|657315.3.peg.3164) or (fig|657315.3.peg.2962)) or ((fig|657315.3.peg.3601) or RefSeq.657315.3.FP929049.CDS.2492619.2494103.rev).
- H2O + Melitose → D Fructose + Melibiose in the cytosol_0. Raffinose fructohydrolase, encoded by fig|657315.3.peg.568.
- NAD + 3 Hydroxyisobutyrate ⇌ NADH + H + 3 Oxo 2 methylpropanoate in the cytosol_0. 3 Hydroxy 2 methylpropanoate NAD oxidoreductase, encoded by RefSeq_._657315_._3_._FP929049_._CDS_._3079800_._3080672_._fwd.
- NADP + dTDP rhamnose ⇌ NADPH + H + dTDP 4 oxo L rhamnose in the cytosol_0. dTDP 6 deoxy L mannose NADP 4 oxidoreductase, encoded by (RefSeq.657315.3.FP929049.CDS.427702.428574.fwd or (fig|657315.3.peg.1482)) or (RefSeq.657315.3.FP929049.CDS.427702.428574.fwd or (fig|657315.3.peg.1482)).
- dTDP 4 oxo 6 deoxy D glucose ⇌ dTDP 4 oxo L rhamnose in the cytosol_0. dTDP 4 dehydro 6 deoxy D glucose 3 5 epimerase, encoded by (fig|657315.3.peg.1865) or (fig|657315.3.peg.1486) or RefSeq.657315.3.FP929049.CDS.432478.433062.fwd.
- H2O + 2 6 Dihydroxypseudooxynicotine ⇌ H + 2 6 Dihydroxypyridine + 4 Methylaminobutyrate in the cytosol_0. 2 6 dihydroxypseudooxynicotinehydrolase, encoded by fig|657315.3.peg.3127.
- H2O + NAD + 4 Hydroxymethylsalicylaldehyde ⇌ NADH + 2 H + 4 Hydroxymethylsalicylate in the cytosol_0. R06935, encoded by fig|657315.3.peg.3585.
- H2O + DKDI → H + 5 Deoxy glucuronic acid in the cytosol_0. 3D 3 54 Trihydroxycyclohexane 1 2 dione acylhydrolase decyclizing, encoded by fig|657315.3.peg.3127.
- H2O + 2 tetradec 7 enoyl sn glycerol 3 phosphate → 2 H + Glycerol 3 phosphate + tetradecenoate in the cytosol_0. Lysophospholipase L2 2 acylglycerophosphotidate n C14 1, encoded by (RefSeq.657315.3.FP929049.CDS.3624286.3625047.fwd or RefSeq.657315.3.FP929049.CDS.4028074.4029075.fwd or (fig|657315.3.peg.839) or (fig|657315.3.peg.838)) or (fig|657315.3.peg.1245).
- Caffeoyl CoA + Pelargonin ⇌ CoA + Pelargonidin 3 glucoside 5 caffeoylglucoside in the cytosol_0. hydroxycinnamoyl CoA anthocyanidin 3 5 diglucoside 5 O glucoside 6 O hydroxycinnamoyltransferase, encoded by (fig|657315.3.peg.3582) or (fig|657315.3.peg.2637).
- H2O + 8 11 14 Icosatrienoyl CoA ⇌ CoA + 2 H + 8 11 14 Icosatrienoate in the cytosol_0. R08182, encoded by fig|657315.3.peg.2124.
- H2O + H + 5 Deoxy 5 fluorocytidine ⇌ NH3 + Doxifluridine in the cytosol_0. 5 deoxy 5 fluorocytidine aminohydrolase, encoded by (fig|657315.3.peg.864) or RefSeq.657315.3.FP929049.CDS.3655080.3655943.rev.
- 2 H2O + 6 Ketoxycyclohex 1 ene 1 carboxyl CoA ⇌ H + 3 Hydroxypimelyl CoA in the cytosol_0. R05594, encoded by fig|657315.3.peg.3127.
- H2O + 5 Hydroxyisourate → H + 5 Hydroxy 2 oxo 4 ureido 2 5 dihydro 1H imidazole 5 carboxylate in the cytosol_0. 5 hydroxyisourate amidohydrolase, encoded by (fig|657315.3.peg.2001) or (fig|657315.3.peg.616) or RefSeq.657315.3.FP929049.CDS.912445.913770.fwd.
- 5 Hydroxy 2 oxo 4 ureido 2 5 dihydro 1H imidazole 5 carboxylate → CO2 + R Allantoin in the cytosol_0. R06605, encoded by unknown gene.
- H2O + Lactose 6 phosphate → beta D Glucose + 6 Phospho D galactose in the cytosol_0. Lactose 6 phosphate 6 phosphogalactohydrolase, encoded by RefSeq_._657315_._3_._FP929049_._CDS_._3380754_._3382610_._fwd or RefSeq_._657315_._3_._FP929049_._CDS_._3810751_._3811911_._fwd.
- 2 Dehydro 3 deoxy L pentonate → H2O + 2 5 Dioxopentanoate in the cytosol_0. 2 Dehydro 3 deoxy L arabinonate hydro lyase, encoded by (fig|657315.3.peg.1922) or RefSeq.657315.3.FP929049.CDS.828039.829073.fwd.
- NH3 + 2 5 Dioxopentanoate → H2O + H + 1 Pyrroline 4 hydroxy 2 carboxylate in the cytosol_0. 1 Pyrroline 4 hydroxy 2 carboxylate aminohydrolase decyclizing, encoded by fig|657315.3.peg.314.
- Succinyl CoA + L Homoserine → CoA + O Succinyl L homoserine in the cytosol_0. Succinyl CoA L homoserine O succinyltransferase, encoded by (fig|657315.3.peg.3646) or RefSeq.657315.3.FP929049.CDS.2535539.2536471.rev.
- D Mannonate → H2O + 2 keto 3 deoxygluconate in the cytosol_0. D mannonate hydro lyase, encoded by fig|657315.3.peg.1443.
- NAD + 2 keto 3 deoxygluconate ⇌ NADH + H + 2 5 Diketo 3 deoxy D gluconate in the cytosol_0. 2 Dehydro 3 deoxy D gluconate NAD 5 oxidoreductase, encoded by fig|657315.3.peg.3527.
- ATP + Phosphatidylinositol 4 phosphate ⇌ ADP + Phosphatidylinositol 4 5 bisphosphate in the cytosol_0. ATP 1 phosphatidyl 1D myo inositol 4 phosphate 5 phosphotransferase, encoded by RefSeq_._657315_._3_._FP929049_._CDS_._1714433_._1715233_._fwd or RefSeq_._657315_._3_._FP929049_._CDS_._1562854_._1563366_._fwd.
- 9 cis Neoxanthin ⇌ 9 cis Violaxanthin in the cytosol_0. violaxanthin neoxanthin isomerase epoxide opening, encoded by fig|657315.3.peg.1326.
- ATP + D Galacturonate ⇌ ADP + H + D Galacturonate 1 phosphate in the cytosol_0. ATP D galacturonate 1 phosphotransferase, encoded by RefSeq.657315.3.FP929049.CDS.2512806.2513438.rev or (fig|657315.3.peg.3938) or RefSeq.657315.3.FP929049.CDS.2828410.2830080.rev.
- 4 Coumaroyl CoA + Cyanin ⇌ CoA + Cyanidin 3 O beta D glucoside 5 O 6 coumaroyl beta D glucoside in the cytosol_0. hydroxycinnamoyl CoA anthocyanidin 3 5 diglucoside 5 O glucoside 6 O hydroxycinnamoyltransferase, encoded by (fig|657315.3.peg.3582) or (fig|657315.3.peg.2637).
- H2O + 5 Hydroxyisourate → CO2 + H + Allantoin in the cytosol_0. R06064, encoded by unknown gene.
- H2O + Dihydrothymine → H + 3 Ureidoisobutyrate in the cytosol_0. 5 6 Dihydrothymine amidohydrolase, encoded by fig|657315.3.peg.3526.
- H2O + GTP → Formamidopyrimidine nucleoside triphosphate in the cytosol_0. GTP 8 9 hydrolase, encoded by (fig|657315.3.peg.841) or RefSeq.657315.3.FP929049.CDS.3626521.3628209.fwd.
- NAD + 3 4 Dihydroxyphenylethyleneglycol ⇌ NADH + H + 3 4 Dihydroxymandelaldehyde in the cytosol_0. 3 4 dihydroxyphenylethyleneglycol NAD oxidoreductase, encoded by fig|657315.3.peg.1057.
- NADH + FAD + 2 H ⇌ NAD + FADH2 in the cytosol_0. FADH2 NAD oxidoreductase, encoded by fig|657315.3.peg.2426.
- H2O + 2 H + 5 Ureido 4 imidazole carboxylate ⇌ CO2 + NH3 + 5 Amino 4 imidazole carboxylate in the cytosol_0. R04857, encoded by RefSeq.657315.3.FP929049.CDS.1347812.1349035.fwd or (fig|657315.3.peg.2428).
- H2O + Valeramide ⇌ NH3 + Valerate in the cytosol_0. Pentanamide amidohydrolase, encoded by (fig|657315.3.peg.546) or RefSeq.657315.3.FP929049.CDS.3362300.3364006.fwd.
- NADPH + H + ALCTT ⇌ NADP + 2 3 Dihydroxy isovalerate in the cytosol_0. 2 3 Dihydroxy 3 methylbutanoate NADP oxidoreductase isomerizing, encoded by (RefSeq.657315.3.FP929049.CDS.2455955.2456977.rev or (fig|657315.3.peg.3568)) or (RefSeq.657315.3.FP929049.CDS.2455955.2456977.rev or (fig|657315.3.peg.3568)).
- 2 3 Dihydroxy isovalerate → H2O + 3 Methyl 2 oxobutanoate in the cytosol_0. 2 3 Dihydroxy 3 methylbutanoate hydro lyase, encoded by (fig|657315.3.peg.2395) or (fig|657315.3.peg.1780).
- H2O + R S Lactoylglutathione → GSH + H + D Lactate in the cytosol_0. S Lactoylglutathione hydrolase, encoded by fig|657315.3.peg.2007.
- S Alkyl L cysteine S oxide ⇌ Dehydroalanine + Alkyl sulfenate in the cytosol_0. S Alkyl L cysteine S oxide alkyl sulfenate lyase, encoded by fig|657315.3.peg.3611.
- 4 Methylmuconolactone ⇌ 3 Methylmuconolactone in the cytosol_0. 4 Carboxymethyl 4 methylbut 2 en 1 4 olide methylmutase, encoded by RefSeq_._657315_._3_._FP929049_._CDS_._3601746_._3602246_._fwd.
- H2O + gamma Linolenoyl CoA ⇌ CoA + 2 H + Gamolenic acid in the cytosol_0. R08181, encoded by fig|657315.3.peg.2124.
- D Arabinonate ⇌ H2O + 2 Dehydro 3 deoxy D xylonate in the cytosol_0. D Arabinonate hydro lyase, encoded by fig|657315.3.peg.2766.
- H2O + Manninotriose → Galactose + Melibiose in the cytosol_0. R05549, encoded by (fig|657315.3.peg.571) or (fig|657315.3.peg.851) or RefSeq.657315.3.FP929049.CDS.3636968.3639163.fwd or RefSeq.657315.3.FP929049.CDS.3392339.3394591.fwd or (fig|657315.3.peg.3818) or RefSeq.657315.3.FP929049.CDS.2705961.2708369.rev.
- Heme + 2 H → Protoporphyrin + Fe2 in the cytosol_0. protoheme ferro lyase protoporphyrin forming, encoded by unknown gene.
- 6 H2O + 2 Protoporphyrin → 3 O2 + 2 ProtoporphyrinogenIX in the cytosol_0. protoporphyrinogen IX oxygen oxidoreductase, encoded by unknown gene.
- ADP D glycero D manno heptose → ADP L glycero D manno heptose in the cytosol_0. ADP D glycero D manno heptose 6 epimerase, encoded by unknown gene.
- 4 CO2 + CoproporphyrinogenIII → 4 H + UroporphyrinogenIII in the cytosol_0. Uroporphyrinogen III carboxy lyase, encoded by unknown gene.
- H2O + ATP → ADP + Phosphate + H in the cytosol_0. ATP phosphohydrolase, encoded by fig|742726.3.peg.599.
- H2O + LacCer ⇌ Galactose + Glucocerebroside in the cytosol_0. beta D Galactosyl 1 4 beta D glucosylceramide galactohydrolase, encoded by (fig|742726.3.peg.725) or (fig|742726.3.peg.738) or (fig|742726.3.peg.511) or (fig|742726.3.peg.2871) or (fig|742726.3.peg.2376).
- H2O + LACT ⇌ D Glucose + Galactose in the cytosol_0. Lactose galactohydrolase, encoded by ((fig|742726.3.peg.725) or (fig|742726.3.peg.738) or (fig|742726.3.peg.511) or (fig|742726.3.peg.2871) or (fig|742726.3.peg.2376)) or ((fig|742726.3.peg.725) or (fig|742726.3.peg.738) or (fig|742726.3.peg.511) or (fig|742726.3.peg.2871) or (fig|742726.3.peg.2376)).
- Maltose + Maltotetraose ⇌ D Glucose + Maltopentaose in the cytosol_0. Amylomaltase maltotetraose, encoded by fig|742726.3.peg.1440.
- H2O + Cellotriose ⇌ D Glucose + CELB in the cytosol_0. cellotriose glucohydrolase, encoded by fig|742726.3.peg.40.
- H2O + Cellopentaose ⇌ D Glucose + Cellotetraose in the cytosol_0. 1 4 beta D Glucan glucohydrolase, encoded by fig|742726.3.peg.40.
- H2O + Celloheptaose ⇌ D Glucose + Cellohexaose in the cytosol_0. 1 4 beta D Glucan glucohydrolase, encoded by fig|742726.3.peg.40.
- Maltose + Maltopentaose ⇌ D Glucose + Maltohexaose in the cytosol_0. Amylomaltase maltopentaose, encoded by fig|742726.3.peg.1440.
- Maltose + Amylotriose ⇌ D Glucose + Maltotetraose in the cytosol_0. Amylomaltase maltotriose, encoded by fig|742726.3.peg.1440.
- H2O + Cellotetraose ⇌ D Glucose + Cellotriose in the cytosol_0. 1 4 beta D Glucan glucohydrolase, encoded by fig|742726.3.peg.40.
- D Glucose ⇌ D Fructose in the cytosol_0. D glucose aldose ketose isomerase, encoded by RefSeq.742726.3.ADLE01000001.CDS.772878.774221.fwd or (fig|742726.3.peg.693).
- ATP + D Fructose ⇌ ADP + H + D fructose 6 phosphate in the cytosol_0. ATP D fructose 6 phosphotransferase, encoded by fig|742726.3.peg.2860.
- ATP + D fructose 6 phosphate ⇌ ADP + H + D fructose 1 6 bisphosphate in the cytosol_0. ATP D fructose 6 phosphate 1 phosphotransferase, encoded by fig|742726.3.peg.820.
- ATP + D fructose 1 phosphate ⇌ ADP + H + D fructose 1 6 bisphosphate in the cytosol_0. ATP D fructose 1 phosphate 6 phosphotransferase, encoded by RefSeq.742726.3.ADLE01000011.CDS.104158.105309.rev or (fig|742726.3.peg.1723).
- H2O + D fructose 1 6 bisphosphate → Phosphate + D fructose 6 phosphate in the cytosol_0. D Fructose 1 6 bisphosphate 1 phosphohydrolase, encoded by RefSeq.742726.3.ADLE01000014.CDS.123343.124470.rev or (fig|742726.3.peg.2010).
- beta D Glucose 6 phosphate ⇌ D fructose 6 phosphate in the cytosol_0. beta D Glucose 6 phosphate ketol isomerase, encoded by RefSeq.742726.3.ADLE01000001.CDS.772878.774221.fwd or (fig|742726.3.peg.693).
- ADP + D fructose 6 phosphate ⇌ AMP + 2 H + D fructose 1 6 bisphosphate in the cytosol_0. ADP D fructose 6 phosphate 1 phosphotransferase, encoded by fig|742726.3.peg.2791.
- D fructose 1 6 bisphosphate ⇌ Glycerone phosphate + Glyceraldehyde3 phosphate in the cytosol_0. D fructose 1 6 bisphosphate D glyceraldehyde 3 phosphate lyase glycerone phosphate forming, encoded by fig|742726.3.peg.2445.
- Glycerone phosphate + Iminoaspartate → 2 H2O + Phosphate + Quinolinate in the cytosol_0. glycerone phosphate iminosuccinate alkyltransferase cyclizing, encoded by fig|742726.3.peg.2748.
- H + PRPP + Quinolinate → CO2 + PPi + Nicotinate ribonucleotide in the cytosol_0. Nicotinate nucleotide pyrophosphate phosphoribosyltransferase carboxylating, encoded by fig|742726.3.peg.1211.
- H2O + Nicotinate ribonucleotide ⇌ Phosphate + Nicotinate D ribonucleoside in the cytosol_0. Nicotinate D ribonucleotide phosphohydrolase, encoded by (fig|742726.3.peg.2310) or (fig|742726.3.peg.2311).
- Phosphate + Nicotinate D ribonucleoside ⇌ H + Niacin + Ribose 1 phosphate in the cytosol_0. Nicotinate D ribonucleoside orthophosphate ribosyltransferase, encoded by (fig|742726.3.peg.659) or (fig|742726.3.peg.305).
- Phosphate + Inosine ⇌ HYXN + Ribose 1 phosphate in the cytosol_0. inosine phosphate alpha D ribosyltransferase, encoded by ((fig|742726.3.peg.659) or (fig|742726.3.peg.305)) or RefSeq.742726.3.ADLE01000008.CDS.215098.215946.fwd.
- PRPP + HYXN → PPi + H + IMP in the cytosol_0. IMP diphosphate phospho D ribosyltransferase, encoded by fig|742726.3.peg.998.
- GTP + L Aspartate + IMP → Phosphate + GDP + 2 H + Adenylosuccinate in the cytosol_0. IMP L aspartate ligase GDP forming, encoded by (fig|742726.3.peg.1752) or RefSeq.742726.3.ADLE01000011.CDS.134099.135367.fwd.
- Adenylosuccinate ⇌ AMP + Fumarate in the cytosol_0. N6 1 2 dicarboxyethylAMP AMP lyase fumarate forming, encoded by ((fig|742726.3.peg.2458) or RefSeq.742726.3.ADLE01000015.CDS.349360.350703.rev) or ((fig|742726.3.peg.2458) or RefSeq.742726.3.ADLE01000015.CDS.349360.350703.rev).
- L Argininosuccinate ⇌ L Arginine + Fumarate in the cytosol_0. 2 Nomega L argininosuccinate arginine lyase fumarate forming, encoded by RefSeq.742726.3.ADLE01000014.CDS.202392.203732.fwd or (fig|742726.3.peg.2087).
- L Arginine + Glyceraldehyde3 phosphate ⇌ Phosphate + H + L N2 2 Carboxyethylarginine in the cytosol_0. R05465, encoded by (fig|742726.3.peg.1791) or RefSeq.742726.3.ADLE01000011.CDS.172360.173664.rev.